One subsystem of EMBL GEMs Eubacterium oxidoreducens DSM 3217, a genome-scale metabolic model of Eubacterium oxidoreducens DSM 3217: 15 reactions and 16 genes.
The model file names no subsystems; reactions are grouped by the subsystem or pathway that their identifiers have in BiGG, VMH, KEGG or MetaCyc, so a group may be only a fragment of its pathway.

reaction | equation | compartment | EC | gene rule | PMID
Homoserine O trans acetylase | Acetyl-CoA + L-Homoserine <=> CoA + O Acetyl L homoserine | cytosol | 2.3.1.31 | WP_090174055.1 or WP_090174210.1 | -
O acetylhomoserine  thiol  lyase | Hydrogen sulfide + O Acetyl L homoserine => Acetate + H+ + L-Homocysteine | cytosol | 2.5.1.49 | WP_090173405.1 or WP_090173874.1 or WP_090174210.1 or WP_090174536.1 | -
Adenosylhomocysteinase | S-Adenosyl-L-homocysteine + H2O <=> Adenosine + L-Homocysteine | cytosol | 3.3.1.1 | WP_090173161.1 | -
Cystathionine beta synthase | L-Homocysteine + L-Serine => L-Cystathionine + H2O | cytosol | 4.2.1.22 | WP_090171063.1 | -
Cystathionine g lyase | L-Cystathionine + H2O => 2-Oxobutanoate + L-Cysteine + Ammonium | cytosol | 4.4.1.1 | WP_090174224.1 or WP_090174536.1 | -
Metb1 | L-Cysteine + O Acetyl L homoserine => Acetate + L-Cystathionine + H+ | cytosol | 2.5.1.48 | WP_090174536.1 | -
Cystathionine b-lyase | L-Cystathionine + H2O => L-Homocysteine + Ammonium + Pyruvate | cytosol | 4.4.1.8 | WP_090173893.1 or WP_090174215.1 or WP_090174536.1 | -
Homocysteine S-methyltransferase | S-Adenosyl-L-methionine + L-Homocysteine => S-Adenosyl-L-homocysteine + H+ + L-Methionine | cytosol | 2.1.1.10 | WP_090172795.1 | -
Methionine adenosyltransferase | ATP + H2O + L-Methionine => S-Adenosyl-L-methionine + Phosphate + Diphosphate | cytosol | 2.5.1.6 | WP_090171057.1 or WP_090173954.1 or WP_090174071.1 | -
Methionine g lyase | H2O + L-Methionine => 2-Oxobutanoate + Ammonium + Methanethiol | cytosol | 4.4.1.11 | WP_090174536.1 | -
Methionine synthase | 5-Methyltetrahydrofolate + L-Homocysteine => H+ + L-Methionine + 5,6,7,8-Tetrahydrofolate | cytosol | 2.1.1.13 | WP_090172789.1 or WP_090172792.1 | -
O-succinylhomoserine lyase (L-cysteine) | L-Cysteine + O-Succinyl-L-homoserine => L-Cystathionine + H+ + Succinate | cytosol | 2.5.1.48 | WP_090174210.1 or WP_090174536.1 | -
Homoserine O-succinyltransferase | L-Homoserine + Succinyl-CoA => CoA + O-Succinyl-L-homoserine | cytosol | 2.3.1.46 | WP_090174055.1 | -
O-succinylhomoserine lyase (H2S) | Hydrogen sulfide + O-Succinyl-L-homoserine => H+ + L-Homocysteine + Succinate | cytosol | 2.5.1.48 | WP_090174210.1 or WP_090174536.1 | -
O succinylhomoserine lyase  elimination   reversible | H2O + O-Succinyl-L-homoserine => 2-Oxobutanoate + H+ + Ammonium + Succinate | cytosol | 4.2.99.9 | WP_090174536.1 | -

Genes: WP_090173161.1, WP_090173405.1, WP_090173874.1, WP_090174210.1, WP_090174536.1, WP_090174224.1, WP_090173893.1, WP_090174215.1, WP_090171063.1, WP_090172795.1, WP_090174055.1, WP_090171057.1, WP_090173954.1, WP_090174071.1, WP_090172789.1, WP_090172792.1

Subsystem: Methionine Metabolism